# Biosynthesis of secondary metabolites - Erythranthe guttata (spotted monkey flower) (part 3 of 5)
KEGG pathway egt01110
Organism: Erythranthe guttata (spotted monkey flower) (Eukaryotes > Plants > Eudicots > Lopseed family)
Projected from a reference pathway through KEGG orthologs, so not all of it need apply to this organism.

[Mugineic acid biosynthesis, methionine => 3-epihydroxymugineic acid (module M00953, partly present)]
(8) 3-Epihydroxy-2'-deoxymugineic acid <=> 3-Epihydroxymugineic acid. Reaction R12826. No gene is listed for this step.

[Phenylalanine biosynthesis, chorismate => phenylpyruvate => phenylalanine (module M00024, partly present)]
(1) Chorismate <=> Prephenate. Reaction R01715 (105960939, 105970963, CM2), as in step 1 of module M00040.
(2) Prephenate <=> Phenylpyruvate. Prephenate <=> Phenylpyruvate + H2O + CO2 (R01373, EC 4.2.1.51, 4.2.1.91). Catalysed by arogenate/prephenate dehydratase: 105949170, 105959077, 105962231, ADT1 (105968789).
(3) Phenylpyruvate <=> L-Phenylalanine. L-Phenylalanine + 2-Oxoglutarate <=> Phenylpyruvate + L-Glutamate (R00694, EC 2.6.1.1, 2.6.1.5, 2.6.1.9). Catalysed by aspartate aminotransferase, chloroplastic: ASP5 (105977063); tyrosine aminotransferase: 105952676, TAT7 (105967842); histidinol-phosphate aminotransferase: 105967662; aspartate aminotransferase, cytoplasmic: 105962956, ASP3 (105967126); aspartate aminotransferase, mitochondrial: ASP1 (105965074); bifunctional aspartate aminotransferase and glutamate/aspartate-prephenate aminotransferase: 105965191, 105973105.

[Melatonin biosynthesis, plants, tryptophan => serotonin => melatonin (module M00936, partly present)]
(1) L-Tryptophan <=> Tryptamine. L-Tryptophan <=> Tryptamine + CO2 (R00685, EC 4.1.1.105, 4.1.1.28). Catalysed by aromatic-L-amino-acid/L-tryptophan decarboxylase: 105948748, 105948776, AAS (105956484).
(2) Tryptamine <=> Serotonin. Reaction R12659. No gene is listed for this step.
(3) Serotonin <=> N-Acetylserotonin. Acetyl-CoA + Serotonin <=> CoA + N-Acetylserotonin (R02911, EC 2.3.1.87). Catalysed by aralkylamine N-acetyltransferase: NSI (105953212), 105967673.
(4) N-Acetylserotonin <=> Melatonin. S-Adenosyl-L-methionine + N-Acetylserotonin <=> S-Adenosyl-L-homocysteine + Melatonin (R03130, EC 2.1.1.4). Catalysed by caffeic acid 3-O-methyltransferase / acetylserotonin O-methyltransferase / flavone 3'-O-methyltransferase: 105948694, 105958797, 105959984, OMT1, 105964561, 105964570, 105964613, 105964669; acetylserotonin O-methyltransferase, plant: 105954530, 105963076, 105963353.

[Flavanone biosynthesis, p-coumaroyl-CoA => liquiritigenin (module M00940, partly present)]
(1) p-Coumaroyl-CoA <=> Isoliquiritigenin. p-Coumaroyl-CoA + 3 Malonyl-CoA + NADPH + H+ <=> Isoliquiritigenin + 4 CoA + 3 CO2 + NADP+ + H2O (R06568, EC 2.3.1.170). Catalysed by chalcone synthase: 105950456, 105950466, 105964201, 105964209.
(2) Isoliquiritigenin <=> Liquiritigenin (R06556, EC 5.5.1.6). Catalysed by chalcone isomerase: 105954325, 105958343, CHIL.

[Further reactions]
- trans,trans-Farnesyl diphosphate <=> Presqualene diphosphate. 2 trans,trans-Farnesyl diphosphate <=> Diphosphate + Presqualene diphosphate (R00702, EC 2.5.1.21). Catalysed by farnesyl-diphosphate farnesyltransferase: 105952034, 105957692.
- Presqualene diphosphate <=> Squalene. Presqualene diphosphate + NADPH + H+ <=> Diphosphate + Squalene + NADP+ (R02872, EC 2.5.1.21). Catalysed by farnesyl-diphosphate farnesyltransferase: 105952034, 105957692.
- Squalene <=> (S)-2,3-Epoxysqualene. Squalene + Oxygen + [Reduced NADPH---hemoprotein reductase] <=> (S)-2,3-Epoxysqualene + [Oxidized NADPH---hemoprotein reductase] + H2O (R02874, EC 1.14.14.17). Catalysed by squalene monooxygenase: 105956088, 105961564.
- Lanosterol <=> 4,4-Dimethyl-5alpha-cholesta-8,14,24-trien-3beta-ol. Lanosterol + 3 [Reduced NADPH---hemoprotein reductase] + 3 Oxygen <=> 4,4-Dimethyl-5alpha-cholesta-8,14,24-trien-3beta-ol + Formate + 3 [Oxidized NADPH---hemoprotein reductase] + 4 H2O (R05640, EC 1.14.14.154). Catalysed by sterol 14alpha-demethylase: 105957739, 105968057.
- 4,4-Dimethyl-5alpha-cholesta-8,14,24-trien-3beta-ol <=> 14-Demethyllanosterol. 14-Demethyllanosterol + NADP+ <=> 4,4-Dimethyl-5alpha-cholesta-8,14,24-trien-3beta-ol + NADPH + H+ (R05639, EC 1.3.1.70). Catalysed by Delta14-sterol reductase: FK.
- Zymosterol <=> Fecosterol. S-Adenosyl-L-methionine + Zymosterol <=> S-Adenosyl-L-homocysteine + Fecosterol (R04427, EC 2.1.1.41). Catalysed by sterol 24-C-methyltransferase: SMT1.
- Vindoline + Catharanthine <=> 3',4'-Anhydrovinblastine (R05858). Catalysed by peroxidase PRX1: 105950715.
- Isopentenyl phosphate <=> Isopentenyl diphosphate. ATP + Isopentenyl phosphate <=> ADP + Isopentenyl diphosphate (R10093, EC 2.7.4.26). Catalysed by isopentenyl phosphate kinase: 105967535.
- (S)-2,3-Epoxysqualene <=> beta-Amyrin (R06469, EC 5.4.99.39). Catalysed by beta-amyrin synthase: 105956335.
- beta-Amyrin <=> Oleanolic acid. beta-Amyrin + 3 Oxygen + 3 [Reduced NADPH---hemoprotein reductase] <=> Oleanolic acid + 3 [Oxidized NADPH---hemoprotein reductase] + 4 H2O (R10924, EC 1.14.14.126). Catalysed by beta-amyrin 28-monooxygenase: 105951315, 105956980, 105956981, 105956983, 105969716, 105969717, 105970015, 105970135, 105970583, 105970799, 105970879, 105970880, 105970881, 105970993, 105971315, 105974197, 105974461, 105974503.
- (+)-Pinoresinol <=> Lariciresinol. Lariciresinol + NADP+ <=> (+)-Pinoresinol + NADPH + H+ (R10225, EC 1.23.1.1). Catalysed by pinoresinol/lariciresinol reductase: 105973797.
- Lariciresinol <=> Secoisolariciresinol. Secoisolariciresinol + NADP+ <=> Lariciresinol + NADPH + H+ (R10226, EC 1.23.1.2). Catalysed by pinoresinol/lariciresinol reductase: 105973797.
- 4-Hydroxybenzoate + all-trans-Polyprenyl diphosphate <=> 4-Hydroxy-3-polyprenylbenzoate. all-trans-Polyprenyl diphosphate + 4-Hydroxybenzoate <=> 4-Hydroxy-3-polyprenylbenzoate + Diphosphate (R05000, EC 2.5.1.39). Catalysed by 4-hydroxybenzoate polyprenyltransferase: PPT1 (105952220).
- 2-Methoxy-6-all-trans-polyprenyl-1,4-benzoquinol <=> 5-Methoxy-2-methyl-3-(all-trans-polyprenyl)benzene-1,4-diol. S-Adenosyl-L-methionine + 2-Methoxy-6-all-trans-polyprenyl-1,4-benzoquinol <=> S-Adenosyl-L-homocysteine + 5-Methoxy-2-methyl-3-(all-trans-polyprenyl)benzene-1,4-diol (R09737, EC 2.1.1.201). Catalysed by 2-methoxy-6-polyprenyl-1,4-benzoquinol methylase: 105956869.
- 3,4-Dihydroxy-L-phenylalanine <=> 4,5-seco-Dopa. 3,4-Dihydroxy-L-phenylalanine + Oxygen <=> 4,5-seco-Dopa (R08836, EC 1.13.11.-). Catalysed by 4,5-DOPA dioxygenase extradiol: 105949179, 105950939.
- Indoleglycerol phosphate <=> Indole. Indoleglycerol phosphate <=> Indole + D-Glyceraldehyde 3-phosphate (R02340, EC 4.2.1.20). Catalysed by tryptophan synthase alpha chain: 105952667; tryptophan synthase beta chain: 105948814, 105962016, 105968952; tryptophan synthase beta chain: TSBTYPE2.
- Formononetin <=> 2'-Hydroxyformononetin. Formononetin + [Reduced NADPH---hemoprotein reductase] + Oxygen <=> 2'-Hydroxyformononetin + [Oxidized NADPH---hemoprotein reductase] + H2O (R06560, EC 1.14.14.89, 1.14.14.90). Catalysed by isoflavone/4'-methoxyisoflavone 2'-hydroxylase: 105971456, 105973271.
- Canthaxanthin <=> Phoenicoxanthin. Canthaxanthin + 2 Reduced ferredoxin + H+ + Oxygen <=> Phoenicoxanthin + 2 Oxidized ferredoxin + H2O (R07568, EC 1.14.15.24). Catalysed by beta-carotene 3-hydroxylase: 105971900, 105977848.
- Phoenicoxanthin <=> Astaxanthin. Phoenicoxanthin + 2 Reduced ferredoxin + H+ + Oxygen <=> Astaxanthin + 2 Oxidized ferredoxin + H2O (R07572, EC 1.14.15.24). Catalysed by beta-carotene 3-hydroxylase: 105971900, 105977848.
- L-Arogenate <=> L-Phenylalanine. L-Arogenate <=> L-Phenylalanine + H2O + CO2 (R00691, EC 4.2.1.51, 4.2.1.91). Catalysed by arogenate/prephenate dehydratase: 105949170, 105959077, 105962231, ADT1.
- L-Glutamate + L-Cysteine => gamma-L-Glutamyl-L-cysteine. ATP + L-Glutamate + L-Cysteine <=> ADP + Orthophosphate + gamma-L-Glutamyl-L-cysteine (R00894, EC 6.3.2.2). Catalysed by glutamate---cysteine ligase: GSH1 (105973753).
- (S)-2,3-Epoxysqualene <=> Lupeol (R06466, EC 5.4.99.41). Catalysed by lupeol synthase: 105969755, 105970991.
- beta-Sitosterol <=> Stigmasterol. beta-Sitosterol + NADPH + H+ + Oxygen <=> Stigmasterol + NADP+ + 2 H2O (R07489, EC 1.14.19.41). Catalysed by sterol 22-desaturase: CYP710A1 (105951371).
- 24-Methylenecholesterol <=> 24-epi-Campesterol. 24-Methylenecholesterol + NADPH + H+ <=> 24-epi-Campesterol + NADP+ (R11096, EC 1.3.1.-). Catalysed by Delta24-sterol reductase: DWF1.
- 24-epi-Campesterol <=> Brassicasterol. 24-epi-Campesterol + NADPH + H+ + Oxygen <=> Brassicasterol + NADP+ + 2 H2O (R11097, EC 1.14.19.41). Catalysed by sterol 22-desaturase: CYP710A1.
- Campest-4-en-3-one <=> 5alpha-Campestan-3-one. Campest-4-en-3-one + NADPH + H+ <=> 5alpha-Campestan-3-one + NADP+ (R07429, EC 1.3.1.22). Catalysed by steroid 5-alpha-reductase: DET2.
- Campestanol <=> 6-Deoxocathasterone. Campestanol + Oxygen + [Reduced NADPH---hemoprotein reductase] <=> 6-Deoxocathasterone + [Oxidized NADPH---hemoprotein reductase] + H2O (R07454, EC 1.14.14.178). Catalysed by steroid 22S-hydroxylase: DWF4; steroid 22S-hydroxylase: CYP724A1, 105976276.
- 6-Deoxocathasterone <=> 6-Deoxoteasterone. 6-Deoxocathasterone + Oxygen <=> 6-Deoxoteasterone + H2O (R07448, EC 1.14.-.-). Catalysed by 3-epi-6-deoxocathasterone 23-monooxygenase: ROT3; 3-epi-6-deoxocathasterone 23-monooxygenase: CYP90D1.
- 6-Deoxoteasterone <=> 3-Dehydro-6-deoxoteasterone. 6-Deoxoteasterone + [Reduced NADPH---hemoprotein reductase] + Oxygen <=> 3-Dehydro-6-deoxoteasterone + [Oxidized NADPH---hemoprotein reductase] + 2 H2O (R12965, EC 1.14.19.79). Catalysed by 3beta,22alpha-dihydroxysteroid 3-dehydrogenase: CPD.
- 6-Oxocampestanol <=> Cathasterone. 6-Oxocampestanol + Oxygen + NADPH <=> Cathasterone + NADP+ + H2O (R07430, EC 1.14.13.-). Catalysed by steroid 22S-hydroxylase: DWF4.
- Cathasterone <=> Teasterone. Cathasterone + Oxygen + Reduced acceptor <=> Teasterone + H2O + Acceptor (R07431, EC 1.14.-.-). Catalysed by 3-epi-6-deoxocathasterone 23-monooxygenase: ROT3; 3-epi-6-deoxocathasterone 23-monooxygenase: CYP90D1.
- Typhasterol <=> Castasterone. Typhasterol + NADPH + H+ + Oxygen <=> Castasterone + NADP+ + H2O (R07470, EC 1.14.-.-). Catalysed by typhasterol/6-deoxotyphasterol 2alpha-hydroxylase: 105976033.
- trans,trans-Farnesyl diphosphate <=> ditrans,polycis-Polyprenyl diphosphate. trans,trans-Farnesyl diphosphate + n Isopentenyl diphosphate <=> ditrans,polycis-Polyprenyl diphosphate + n Diphosphate (R05556, EC 2.5.1.87). Catalysed by ditrans,polycis-polyprenyl diphosphate synthase: LEW1 (105957634), 105961067, 105965789, 105970010, 105974681.
- trans,trans-Farnesyl diphosphate <=> Vetispiradiene. trans,trans-Farnesyl diphosphate <=> Vetispiradiene + Diphosphate (R06523, EC 4.2.3.21). Catalysed by vetispiradiene synthase: 105964611, 105964660, 105964663, 105975162, 105975175.
- Vetispiradiene <=> Solavetivol. Vetispiradiene + [Reduced NADPH---hemoprotein reductase] + Oxygen <=> Solavetivol + [Oxidized NADPH---hemoprotein reductase] + H2O (R09576, EC 1.14.14.151). Catalysed by premnaspirodiene oxygenase: 105963174, 105964617, 105975226, 105975298, 105975392.
- Solavetivol <=> Solavetivone. Solavetivol + [Reduced NADPH---hemoprotein reductase] + Oxygen <=> Solavetivone + [Oxidized NADPH---hemoprotein reductase] + 2 H2O (R09577, EC 1.14.14.151). Catalysed by premnaspirodiene oxygenase: 105963174, 105964617, 105975226, 105975298, 105975392.
- trans,trans-Farnesyl diphosphate <=> alpha-Farnesene. trans,trans-Farnesyl diphosphate <=> alpha-Farnesene + Diphosphate (R08696, EC 4.2.3.46). Catalysed by alpha-farnesene synthase: 105968665.
- trans,trans-Farnesyl diphosphate <=> S-Farnesyl protein. trans,trans-Farnesyl diphosphate + Protein-cysteine <=> S-Farnesyl protein + Diphosphate (R09844, EC 2.5.1.58). Catalysed by protein farnesyltransferase subunit beta: ERA1 (105969251); protein farnesyltransferase/geranylgeranyltransferase type-1 subunit alpha: FTA (105956244).
- S-Farnesyl protein <=> Protein C-terminal S-farnesyl-L-cysteine. S-Farnesyl protein + H2O <=> Protein C-terminal S-farnesyl-L-cysteine + Peptide (R09845, EC 3.4.24.84). Catalysed by STE24 endopeptidase: ATSTE24 (105960560); intramembrane prenyl-peptidase: FACE2 (105960079).
- Protein C-terminal S-farnesyl-L-cysteine <=> Protein C-terminal S-farnesyl-L-cysteine methyl ester. S-Adenosyl-L-methionine + Protein C-terminal S-farnesyl-L-cysteine <=> S-Adenosyl-L-homocysteine + Protein C-terminal S-farnesyl-L-cysteine methyl ester (R04496, EC 2.1.1.100). Catalysed by protein-S-isoprenylcysteine O-methyltransferase: STE14A (105964847), 105974620.
- Farnesylcysteine <=> 2-trans,6-trans-Farnesal. Farnesylcysteine + Oxygen + H2O <=> 2-trans,6-trans-Farnesal + L-Cysteine + Hydrogen peroxide (R09562, EC 1.8.3.5, 1.8.3.6). Catalysed by prenylcysteine oxidase / farnesylcysteine lyase: FCLY (105976860).
- Protein C-terminal S-farnesyl-L-cysteine <=> Protein C-terminal S-farnesyl-L-cysteine methyl ester. Protein C-terminal S-farnesyl-L-cysteine + Methanol <=> Protein C-terminal S-farnesyl-L-cysteine methyl ester + H2O (R09846, EC 3.1.1.-). Catalysed by prenylcysteine alpha-carboxyl methylesterase: 105967668, 105972056, 105974699.
- Lanosterol <=> 4,4-Dimethyl-5alpha-cholesta-8,14,24-trien-3beta-ol. Lanosterol + 6 Reduced ferredoxin + 6 H+ + 3 Oxygen <=> 4,4-Dimethyl-5alpha-cholesta-8,14,24-trien-3beta-ol + Formate + 6 Oxidized ferredoxin + 4 H2O (R12323, EC 1.14.15.36). Catalysed by sterol 14alpha-demethylase: 105957739, 105968057.
- Zymosterol <=> 5alpha-Cholest-8-en-3beta-ol. Zymosterol + NADPH + H+ <=> 5alpha-Cholest-8-en-3beta-ol + NADP+ (R07498, EC 1.3.1.72). Catalysed by Delta24-sterol reductase: DWF1.
- Acyl-carrier protein + Malonyl-CoA <=> Malonyl-[acyl-carrier protein]. Malonyl-CoA + Acyl-carrier protein <=> CoA + Malonyl-[acyl-carrier protein] (R01626, EC 2.3.1.39). Catalysed by [acyl-carrier-protein] S-malonyltransferase: EMB3147 (105959642).
- Acetyl-CoA + Oxaloacetate <=> Citrate. ATP + Citrate + CoA <=> ADP + Orthophosphate + Acetyl-CoA + Oxaloacetate (R00352, EC 2.3.3.8). Catalysed by ATP citrate (pro-S)-lyase: 105956582, 105960700, ACLB-1 (105966595), 105968092.
- Acetyl-CoA <=> Malonyl-CoA. ATP + Acetyl-CoA + HCO3- <=> ADP + Orthophosphate + Malonyl-CoA (R00742, EC 6.4.1.2). Catalysed by acetyl-CoA carboxylase, biotin carboxylase subunit: CAC2 (105960006); acetyl-CoA carboxylase carboxyl transferase subunit alpha: 105953032, 105964443, 105970001; acetyl-CoA carboxylase biotin carboxyl carrier protein: 105955448, 105955614, BCCP2 (105964428); acetyl-CoA carboxylase / biotin carboxylase 1: ACC1 (105950975).
- Acetaldehyde <=> Acetate. Acetaldehyde + NAD+ + H2O <=> Acetate + NADH + H+ (R00710, EC 1.2.1.3). Catalysed by aldehyde dehydrogenase (NAD+): 105952211, 105964154, 105964845, ALDH3F1 (105964998), ALDH3H1 (105973045), 105974327, 105974754; aldehyde dehydrogenase family 7 member A1: 105955918, 105975985.
- Acetate <=> Acetyl-CoA. ATP + Acetate + CoA <=> AMP + Diphosphate + Acetyl-CoA (R00235, EC 6.2.1.1). Catalysed by acetyl-CoA synthetase: ACS (105964108); acetate/butyrate---CoA ligase: 105949018, 105960781.
- Propanoyl-CoA + Acetyl-CoA <=> 2-Methylacetoacetyl-CoA. Propanoyl-CoA + Acetyl-CoA <=> CoA + 2-Methylacetoacetyl-CoA (R00927, EC 2.3.1.16). Catalysed by acetyl-CoA acyltransferase 1: 105950175, PKT4.
- cis-beta-D-Glucosyl-2-hydroxycinnamate <=> cis-2-Hydroxycinnamate. cis-beta-D-Glucosyl-2-hydroxycinnamate + H2O <=> cis-2-Hydroxycinnamate + D-Glucose (R04998, EC 3.2.1.21). Catalysed by beta-glucosidase: 105948758, BGLU41 (105948873), 105951189, 105951330, BGLU42 (105951508), 105952333, 105955151, 105964723, 105964726, 105964727, 105967435, 105967638, 105969675, 105970933, 105977275; beta-glucosidase: 105949914, 105949915, 105955906, 105956838, 105958113, 105960041, 105969744, 105971158; beta-glucosidase: 105954907, 105970332.
- trans-Cinnamate <=> Cinnamoyl-CoA. ATP + trans-Cinnamate + CoA <=> AMP + Diphosphate + Cinnamoyl-CoA (R02255, EC 6.2.1.12). Catalysed by 4-coumarate--CoA ligase: 105949110, 105951686, 105952315, ACOS5, 105961041, 105964102, 105972359, 105973719, 105974121, 105975982, 105977563.
- Cinnamoyl-CoA <=> p-Coumaroyl-CoA. Cinnamoyl-CoA + [Reduced NADPH---hemoprotein reductase] + Oxygen <=> p-Coumaroyl-CoA + [Oxidized NADPH---hemoprotein reductase] + H2O (R08815, EC 1.14.14.91). Catalysed by trans-cinnamate 4-monooxygenase: 105958605, C4H, 105958638, 105958639, 105962128.
- p-Coumaroyl-CoA <=> p-Coumaroyl quinic acid. p-Coumaroyl-CoA + Quinate <=> CoA + p-Coumaroyl quinic acid (R07432, EC 2.3.1.133). Catalysed by shikimate O-hydroxycinnamoyltransferase: 105950539, 105950543, 105950600, 105950601, 105950615, 105951654, 105953948, 105955258, 105955464, 105958535, 105959093, 105961214, 105961445, 105961466, 105961484, 105961487, 105965863, 105969791, 105969990, 105970266, 105971168, 105971169, 105972227, 105972349, 105972350, 105972397, 105972425, 105972748, 105972757, 105974733, 105975542, 105975699, 105976604, 105976693, 105976699.
- p-Coumaroyl quinic acid <=> Chlorogenate. p-Coumaroyl quinic acid + [Reduced NADPH---hemoprotein reductase] + Oxygen <=> Chlorogenate + [Oxidized NADPH---hemoprotein reductase] + H2O (R04342, EC 1.14.14.96). Catalysed by 5-O-(4-coumaroyl)-D-quinate 3'-monooxygenase: 105949334, 105949335, 105951765, 105951768, 105951769, 105963605.
- Caffeoyl-CoA <=> Chlorogenate. Caffeoyl-CoA + Quinate <=> CoA + Chlorogenate (R01945, EC 2.3.1.133). Catalysed by shikimate O-hydroxycinnamoyltransferase: 105950539, 105950543, 105950600, 105950601, 105950615, 105951654, 105953948, 105955258, 105955464, 105958535, 105959093, 105961214, 105961445, 105961466, 105961484, 105961487, 105965863, 105969791, 105969990, 105970266, 105971168, 105971169, 105972227, 105972349, 105972350, 105972397, 105972425, 105972748, 105972757, 105974733, 105975542, 105975699, 105976604, 105976693, 105976699.
- Caffeoyl-CoA <=> Eriodictyol chalcone. Caffeoyl-CoA + 3 Malonyl-CoA <=> Eriodictyol chalcone + 4 CoA + 3 CO2 (R07988, EC 2.3.1.74). Catalysed by chalcone synthase: 105950456, 105950466, 105964201, 105964209.
- Very-long-chain acyl-CoA + Malonyl-CoA <=> Very-long-chain 3-oxoacyl-CoA. Very-long-chain acyl-CoA + Malonyl-CoA <=> Very-long-chain 3-oxoacyl-CoA + CO2 + CoA (R10825, EC 2.3.1.199). Catalysed by 3-ketoacyl-CoA synthase: 105949174, 105952348, 105953274, 105953277, 105955394, KCS3 (105959167), 105961105, 105961299, KCS1 (105963951), KCS4 (105966073), 105968106, 105969896, 105969899, KCS7 (105970067), 105971935, 105974299, KCS10 (105975204), KCS11 (105975300).
- Malonyl-CoA <=> Dodecanoyl-[acyl-carrier protein]. Malonyl-CoA + Acetyl-CoA <=> Dodecanoyl-[acyl-carrier protein] (R11671). Catalysed by 3-oxoacyl-[acyl-carrier protein] reductase: 105970961, 105976605; enoyl-[acyl-carrier protein] reductase I: MOD1 (105951211), 105976719; [acyl-carrier-protein] S-malonyltransferase: EMB3147.
- 4-Hydroxybenzoate + all-trans-Nonaprenyl diphosphate <=> 3-Nonaprenyl-4-hydroxybenzoate. all-trans-Nonaprenyl diphosphate + 4-Hydroxybenzoate <=> Diphosphate + 3-Nonaprenyl-4-hydroxybenzoate (R07273, EC 2.5.1.39). Catalysed by 4-hydroxybenzoate polyprenyltransferase: PPT1.
- (9Z,12Z,15Z)-Octadecatrienoic acid <=> 9(S)-HPOT. (9Z,12Z,15Z)-Octadecatrienoic acid + Oxygen <=> 9(S)-HPOT (R07864, EC 1.13.11.12). Catalysed by lipoxygenase: 105951110, 105951119, 105951128, 105951140, 105951147, 105951166, LOX6, 105975909.
- 9(S)-HPOT <=> 9,10-EOT. 9(S)-HPOT <=> 9,10-EOT + H2O (R07865, EC 4.2.1.92). Catalysed by hydroperoxide dehydratase: 105952067, 105957601, AOS, 105965535.
- 9(S)-HPOT <=> 3,6-Nonadienal + 9-Oxononanoic acid. 9(S)-HPOT <=> 9-Oxononanoic acid + 3,6-Nonadienal (R07868). Catalysed by hydroperoxide lyase: 105961753, 105961757.
- 13(S)-HPOT <=> 3-Hexenal + 12-Oxo-9(Z)-dodecenoic acid. 13(S)-HPOT <=> 12-Oxo-9(Z)-dodecenoic acid + 3-Hexenal (R07870). Catalysed by hydroperoxide lyase: 105961753, 105961757.
- 3-Hexenal <=> 3-Hexenol. 3-Hexenal + NADH + H+ <=> 3-Hexenol + NAD+ (R10783, EC 1.1.1.1). Catalysed by alcohol dehydrogenase class-P: 105950780, 105972950, 105972951.
- Mandelonitrile <=> Hydrogen cyanide. Mandelonitrile <=> Hydrogen cyanide + Benzaldehyde (R01767, EC 4.1.2.10). Catalysed by (R)-mandelonitrile lyase: 105954354.
- L-Cysteine + Hydrogen cyanide <=> 3-Cyano-L-alanine. L-Cysteine + Hydrogen cyanide <=> Hydrogen sulfide + 3-Cyano-L-alanine (R03524, EC 4.4.1.9). Catalysed by L-3-cyanoalanine synthase/ cysteine synthase: CYSC1.
- 3-Cyano-L-alanine <=> L-Aspartate. 3-Cyano-L-alanine + 2 H2O <=> L-Aspartate + Ammonia (R00486, EC 3.5.5.4). Catalysed by beta-cyano-L-alanine hydratase/nitrilase: NIT4 (105970138).
- L-Aspartate <=> Oxaloacetate. L-Aspartate + 2-Oxoglutarate <=> Oxaloacetate + L-Glutamate (R00355, EC 2.6.1.1). Catalysed by aspartate aminotransferase, chloroplastic: ASP5; aspartate aminotransferase, cytoplasmic: 105962956, ASP3; aspartate aminotransferase, mitochondrial: ASP1.
- Oxaloacetate <=> Phosphoenolpyruvate. ATP + Oxaloacetate <=> ADP + Phosphoenolpyruvate + CO2 (R00341, EC 4.1.1.49). Catalysed by phosphoenolpyruvate carboxykinase (ATP): 105953491, 105959306, 105961578, 105972638, PCK2 (105973810).
- Pyruvate <=> Phosphoenolpyruvate. ATP + Pyruvate <=> ADP + Phosphoenolpyruvate (R00200, EC 2.7.1.40). Catalysed by pyruvate kinase: 105952833, 105954273, 105956735, 105963221, 105967278, 105969625, 105971647, PKP-BETA1 (105971837), 105973493, 105976638, PKP3 (105976648), 105977502, 105977665.
- Pyruvate <=> Acetyl-CoA. Pyruvate + CoA + NAD+ <=> Acetyl-CoA + CO2 + NADH + H+ (R00209, EC 1.2.1.104). Catalysed by pyruvate dehydrogenase E1 component subunit alpha: 105950488, 105967541, 105974673; pyruvate dehydrogenase E1 component subunit beta: 105951661, 105957102, 105962953, 105967722, 105973491; dihydrolipoyl dehydrogenase: 105949063, 105954684, 105960526, 105962785, 105962813; pyruvate dehydrogenase E2 component (dihydrolipoyllysine-residue acetyltransferase): 105949833, LTA2 (105954100), 105966107, EMB3003 (105974387), 105975925, LTA3 (105977636).
- Phenylacetothiohydroximate <=> Benzyl-desulfoglucosinolate. UDP-glucose + Phenylacetothiohydroximate <=> UDP + Desulfoglucotropeolin (R03213, EC 2.4.1.195). Catalysed by N-hydroxythioamide S-beta-glucosyltransferase: UGT74B1 (105966553).
- Caffeate <=> Caffeoyl-CoA. ATP + Caffeate + CoA <=> AMP + Diphosphate + Caffeoyl-CoA (R01943, EC 6.2.1.12). Catalysed by 4-coumarate--CoA ligase: 105949110, 105951686, 105952315, ACOS5, 105961041, 105964102, 105972359, 105973719, 105974121, 105975982, 105977563.
- Caffeate <=> Ferulate. S-Adenosyl-L-methionine + Caffeate <=> S-Adenosyl-L-homocysteine + Ferulate (R03366, EC 2.1.1.68). Catalysed by caffeic acid 3-O-methyltransferase / acetylserotonin O-methyltransferase / flavone 3'-O-methyltransferase: 105948694, 105958797, 105959984, OMT1, 105964561, 105964570, 105964613, 105964669.
- Ferulate <=> Feruloyl-CoA. ATP + Ferulate + CoA <=> AMP + Diphosphate + Feruloyl-CoA (R02194, EC 6.2.1.12). Catalysed by 4-coumarate--CoA ligase: 105949110, 105951686, 105952315, ACOS5, 105961041, 105964102, 105972359, 105973719, 105974121, 105975982, 105977563.
- 5-Hydroxyferuloyl-CoA <=> 5-Hydroxyconiferaldehyde. 5-Hydroxyferuloyl-CoA + NADPH + H+ <=> 5-Hydroxyconiferaldehyde + CoA + NADP+ (R06569, EC 1.2.1.44). Catalysed by cinnamoyl-CoA reductase: CCR2.
- 5-Hydroxyconiferaldehyde <=> 5-Hydroxyconiferyl alcohol. 5-Hydroxyconiferaldehyde + NADPH + H+ <=> 5-Hydroxyconiferyl alcohol + NADP+ (R06570, EC 1.1.1.195). Catalysed by cinnamyl-alcohol dehydrogenase: 105950726, 105957521, 105962417, 105972963; cinnamyl-alcohol dehydrogenase: 105951320, 105973980.
- 5-Hydroxyconiferyl alcohol <=> Sinapyl alcohol. 5-Hydroxyconiferyl alcohol + S-Adenosyl-L-methionine <=> Sinapyl alcohol + S-Adenosyl-L-homocysteine (R06577, EC 2.1.1.68). Catalysed by caffeic acid 3-O-methyltransferase / acetylserotonin O-methyltransferase / flavone 3'-O-methyltransferase: 105948694, 105958797, 105959984, OMT1, 105964561, 105964570, 105964613, 105964669.
- Sinapyl alcohol <=> Syringyl lignin (R03919, EC 1.11.1.7). Catalysed by peroxidase: 105949528, 105949611, 105950045, 105950128, 105950129, 105950172, 105950636, 105950637, 105950715, 105951105, 105951106, 105952774, 105953164, 105953165, 105953166, 105953769, 105955288, 105955289, 105955384, 105955385, 105955386, 105955388, 105955389, 105955434, 105955436, 105957428, 105958124, 105958140, 105958816, 105958954, 105959703, 105959897, 105960831, 105960916, 105961013, 105962341, 105962985, 105963669, 105965270, 105965305, 105965485, 105965967, 105966016, 105966023, 105966031, 105966600, 105966630, 105966633, 105967336, 105967503, 105968305, PRXR1 (105968887), 105969021, 105969141, RHS18 (105969941), 105970393, 105970411, 105970418, 105971960, 105971962, 105971963, 105972034, 105972069, 105972087, 105972088, 105972107, 105972108, 105972718, 105973024, 105974026, 105974813, 105975309, 105975468, 105975704, 105975732, 105976539, 105977398, PRX52 (105977451); peroxiredoxin 6: PER1 (105962826), 105970483.
- 5-Hydroxyferuloyl-CoA <=> Sinapoyl-CoA. 5-Hydroxyferuloyl-CoA + S-Adenosyl-L-methionine <=> Sinapoyl-CoA + S-Adenosyl-L-homocysteine (R06578, EC 2.1.1.104). Catalysed by caffeoyl-CoA O-methyltransferase: 105952096, 105957548, 105958577, 105965489.
- Scopoletin <=> Scopolin. UDP-glucose + Scopoletin <=> UDP + Scopolin (R03594, EC 2.4.1.128). Catalysed by scopoletin glucosyltransferase: 105952104, 105957543.
- Ferulate <=> 5-Hydroxyferulic acid. Ferulate + NADPH + H+ + Oxygen <=> 5-Hydroxyferulic acid + NADP+ + H2O (R07440, EC 1.14.13.-). Catalysed by ferulate-5-hydroxylase: 105965341, 105973009.
- 5-Hydroxyferulic acid <=> Sinapate. S-Adenosyl-L-methionine + 5-Hydroxyferulic acid <=> S-Adenosyl-L-homocysteine + Sinapate (R02379, EC 2.1.1.68). Catalysed by caffeic acid 3-O-methyltransferase / acetylserotonin O-methyltransferase / flavone 3'-O-methyltransferase: 105948694, 105958797, 105959984, OMT1, 105964561, 105964570, 105964613, 105964669.
- Sinapate <=> Sinapoyl-CoA. ATP + Sinapate + CoA <=> AMP + Diphosphate + Sinapoyl-CoA (R02221, EC 6.2.1.12). Catalysed by 4-coumarate--CoA ligase: 105949110, 105951686, 105952315, ACOS5, 105961041, 105964102, 105972359, 105973719, 105974121, 105975982, 105977563.
- 5-Hydroxyferulic acid <=> 5-Hydroxyferuloyl-CoA. 5-Hydroxyferulic acid + CoA + ATP <=> 5-Hydroxyferuloyl-CoA + AMP + Diphosphate (R06583, EC 6.2.1.12). Catalysed by 4-coumarate--CoA ligase: 105949110, 105951686, 105952315, ACOS5, 105961041, 105964102, 105972359, 105973719, 105974121, 105975982, 105977563.
- L-Tyrosine <=> 3,4-Dihydroxy-L-phenylalanine. Oxygen + 2 L-Tyrosine <=> 2 3,4-Dihydroxy-L-phenylalanine (R00031, EC 1.10.3.1). Catalysed by polyphenol oxidase: 105961587, 105961593, 105961595, 105961596, 105961598, 105968974, 105970349, 105970401, 105970464.
- 3,4-Dihydroxy-L-phenylalanine <=> Dopamine. 3,4-Dihydroxy-L-phenylalanine <=> Dopamine + CO2 (R02080, EC 4.1.1.28). Catalysed by aromatic-L-amino-acid/L-tryptophan decarboxylase: 105948748, 105948776, AAS.
- Dopamine <=> 3,4-Dihydroxyphenylacetaldehyde. Dopamine + H2O + Oxygen <=> 3,4-Dihydroxyphenylacetaldehyde + Ammonia + Hydrogen peroxide (R04300, EC 1.4.3.21). Catalysed by primary-amine oxidase: AO1 (105953240), 105953343, 105953368, 105965680, 105975026.
- L-Tyrosine <=> 3-(4-Hydroxyphenyl)pyruvate. L-Tyrosine + 2-Oxoglutarate <=> 3-(4-Hydroxyphenyl)pyruvate + L-Glutamate (R00734, EC 2.6.1.1, 2.6.1.5, 2.6.1.9). Catalysed by aspartate aminotransferase, chloroplastic: ASP5; tyrosine aminotransferase: 105952676, TAT7; histidinol-phosphate aminotransferase: 105967662; aspartate aminotransferase, cytoplasmic: 105962956, ASP3; aspartate aminotransferase, mitochondrial: ASP1; bifunctional aspartate aminotransferase and glutamate/aspartate-prephenate aminotransferase: 105965191, 105973105.
- L-Tyrosine <=> Tyramine. L-Tyrosine <=> Tyramine + CO2 (R00736, EC 4.1.1.28). Catalysed by aromatic-L-amino-acid/L-tryptophan decarboxylase: 105948748, 105948776, AAS.
- Caffeic aldehyde <=> Caffeoyl-CoA. Caffeic aldehyde + CoA + NADP+ <=> Caffeoyl-CoA + NADPH + H+ (R01941, EC 1.2.1.44). Catalysed by cinnamoyl-CoA reductase: CCR2.
- Caffeic aldehyde <=> Caffeyl alcohol. Caffeic aldehyde + NADPH + H+ <=> Caffeyl alcohol + NADP+ (R06571, EC 1.1.1.195). Catalysed by cinnamyl-alcohol dehydrogenase: 105950726, 105957521, 105962417, 105972963.
- Caffeyl alcohol <=> Coniferyl alcohol. Caffeyl alcohol + S-Adenosyl-L-methionine <=> Coniferyl alcohol + S-Adenosyl-L-homocysteine (R06575, EC 2.1.1.68). Catalysed by caffeic acid 3-O-methyltransferase / acetylserotonin O-methyltransferase / flavone 3'-O-methyltransferase: 105948694, 105958797, 105959984, OMT1, 105964561, 105964570, 105964613, 105964669.
- Coniferyl alcohol <=> Coniferin. UDP-glucose + Coniferyl alcohol <=> UDP + Coniferin (R02594, EC 2.4.1.111). Catalysed by coniferyl-alcohol glucosyltransferase: 105967837.
- Coniferyl alcohol <=> Guaiacyl lignin (R02596, EC 1.11.1.7). Catalysed by peroxidase: 105949528, 105949611, 105950045, 105950128, 105950129, 105950172, 105950636, 105950637, 105950715, 105951105, 105951106, 105952774, 105953164, 105953165, 105953166, 105953769, 105955288, 105955289, 105955384, 105955385, 105955386, 105955388, 105955389, 105955434, 105955436, 105957428, 105958124, 105958140, 105958816, 105958954, 105959703, 105959897, 105960831, 105960916, 105961013, 105962341, 105962985, 105963669, 105965270, 105965305, 105965485, 105965967, 105966016, 105966023, 105966031, 105966600, 105966630, 105966633, 105967336, 105967503, 105968305, PRXR1, 105969021, 105969141, RHS18, 105970393, 105970411, 105970418, 105971960, 105971962, 105971963, 105972034, 105972069, 105972087, 105972088, 105972107, 105972108, 105972718, 105973024, 105974026, 105974813, 105975309, 105975468, 105975704, 105975732, 105976539, 105977398, PRX52; peroxiredoxin 6: PER1, 105970483.
- Coniferyl alcohol <=> 5-Hydroxyconiferyl alcohol. Coniferyl alcohol + NADPH + H+ + Oxygen <=> 5-Hydroxyconiferyl alcohol + NADP+ + H2O (R06573, EC 1.14.13.-). Catalysed by ferulate-5-hydroxylase: 105965341, 105973009.
- Caffeic aldehyde <=> Coniferyl aldehyde. Caffeic aldehyde + S-Adenosyl-L-methionine <=> Coniferyl aldehyde + S-Adenosyl-L-homocysteine (R06574, EC 2.1.1.68). Catalysed by caffeic acid 3-O-methyltransferase / acetylserotonin O-methyltransferase / flavone 3'-O-methyltransferase: 105948694, 105958797, 105959984, OMT1, 105964561, 105964570, 105964613, 105964669.
- Coniferyl aldehyde <=> Ferulate. Coniferyl aldehyde + H2O + NAD+ <=> Ferulate + NADH + H+ (R05700, EC 1.2.1.68). Catalysed by coniferyl-aldehyde dehydrogenase: ALDH2C4 (105974067).
- Coniferyl aldehyde <=> Ferulate. Coniferyl aldehyde + H2O + NADP+ <=> Ferulate + NADPH + H+ (R05701, EC 1.2.1.68). Catalysed by coniferyl-aldehyde dehydrogenase: ALDH2C4.
- 4-Coumaryl alcohol <=> 4-Hydroxycinnamyl alcohol 4-D-glucoside. UDP-glucose + 4-Coumaryl alcohol <=> UDP + 4-Hydroxycinnamyl alcohol 4-D-glucoside (R04005, EC 2.4.1.111). Catalysed by coniferyl-alcohol glucosyltransferase: 105967837.
- 4-Coumaryl alcohol <=> p-Hydroxyphenyl lignin (R04007, EC 1.11.1.7). Catalysed by peroxidase: 105949528, 105949611, 105950045, 105950128, 105950129, 105950172, 105950636, 105950637, 105950715, 105951105, 105951106, 105952774, 105953164, 105953165, 105953166, 105953769, 105955288, 105955289, 105955384, 105955385, 105955386, 105955388, 105955389, 105955434, 105955436, 105957428, 105958124, 105958140, 105958816, 105958954, 105959703, 105959897, 105960831, 105960916, 105961013, 105962341, 105962985, 105963669, 105965270, 105965305, 105965485, 105965967, 105966016, 105966023, 105966031, 105966600, 105966630, 105966633, 105967336, 105967503, 105968305, PRXR1, 105969021, 105969141, RHS18, 105970393, 105970411, 105970418, 105971960, 105971962, 105971963, 105972034, 105972069, 105972087, 105972088, 105972107, 105972108, 105972718, 105973024, 105974026, 105974813, 105975309, 105975468, 105975704, 105975732, 105976539, 105977398, PRX52; peroxiredoxin 6: PER1, 105970483.
- 5-O-Caffeoylshikimic acid <=> Caffeate. 5-O-Caffeoylshikimic acid + H2O <=> Caffeate + Shikimate (R10701, EC 3.1.1.-). Catalysed by caffeoylshikimate esterase: 105953782, 105956782, 105960104, 105961300, 105966145, LYSOPL2 (105972240), 105974221.
- Sinapoyl aldehyde <=> Sinapoyl-CoA. Sinapoyl aldehyde + CoA + NADP+ <=> Sinapoyl-CoA + NADPH + H+ (R02220, EC 1.2.1.44). Catalysed by cinnamoyl-CoA reductase: CCR2.
- Sinapoyl aldehyde <=> Sinapate. Sinapoyl aldehyde + NAD+ + H2O <=> Sinapate + NADH + H+ (R07441, EC 1.2.1.68). Catalysed by coniferyl-aldehyde dehydrogenase: ALDH2C4.
- Sinapoyl aldehyde <=> Sinapate. Sinapoyl aldehyde + NADP+ + H2O <=> Sinapate + NADPH + H+ (R07442, EC 1.2.1.68). Catalysed by coniferyl-aldehyde dehydrogenase: ALDH2C4.
- Geranylgeranyl diphosphate <=> Phytyl diphosphate. Geranylgeranyl diphosphate + 3 H+ + 3 NADPH <=> Phytyl diphosphate + 3 NADP+ (R02063, EC 1.3.1.83). Catalysed by geranylgeranyl diphosphate/geranylgeranyl-bacteriochlorophyllide a reductase: 105957028, 105959765.
- Geranylgeranyl diphosphate <=> all-trans-Nonaprenyl diphosphate. Geranylgeranyl diphosphate + 5 Isopentenyl diphosphate <=> all-trans-Nonaprenyl diphosphate + 5 Diphosphate (R09251, EC 2.5.1.85). Catalysed by all-trans-nonaprenyl-diphosphate synthase: 105957125, SPS1 (105970397).
- ent-7alpha-Hydroxykaur-16-en-19-oic acid <=> 6beta,7beta-Dihydroxykaurenoic acid. ent-7alpha-Hydroxykaur-16-en-19-oic acid + [Reduced NADPH---hemoprotein reductase] + Oxygen <=> 6beta,7beta-Dihydroxykaurenoic acid + [Oxidized NADPH---hemoprotein reductase] + H2O (R06296, EC 1.14.14.107). Catalysed by ent-kaurenoic acid monooxygenase: 105952437, 105954785.
- all-trans-Neurosporene <=> beta-Zeacarotene (R04801, EC 5.5.1.19). Catalysed by lycopene beta-cyclase: LYC.
- Dimethylallyl diphosphate <=> tRNA containing 6-isopentenyladenosine. Dimethylallyl diphosphate + tRNA adenine <=> Diphosphate + tRNA containing 6-isopentenyladenosine (R01122, EC 2.5.1.75). Catalysed by tRNA dimethylallyltransferase: IPT9 (105968040), IPT2 (105972463).
- cis-Zeatin <=> O-beta-D-Glucopyranosyl-cis-zeatin. UDP-glucose + cis-Zeatin <=> UDP + O-beta-D-Glucopyranosyl-cis-zeatin (R07260, EC 2.4.1.215). Catalysed by cis-zeatin O-glucosyltransferase: 105949287, 105949299, 105949305, 105949307, 105949425, 105958157, 105976530, 105976583, 105976741.
- Dimethylallyl diphosphate <=> N6-(delta2-Isopentenyl)-adenosine 5'-monophosphate. Dimethylallyl diphosphate + AMP <=> Diphosphate + N6-(delta2-Isopentenyl)-adenosine 5'-monophosphate (R04038, EC 2.5.1.27). Catalysed by adenylate dimethylallyltransferase (cytokinin synthase): 105949473, IPT3 (105953418), 105954203, 105962215, 105966018.
- N6-(delta2-Isopentenyl)-adenosine 5'-monophosphate <=> trans-Zeatin riboside monophosphate. N6-(delta2-Isopentenyl)-adenosine 5'-monophosphate + [Reduced NADPH---hemoprotein reductase] + Oxygen <=> trans-Zeatin riboside monophosphate + [Oxidized NADPH---hemoprotein reductase] + H2O (R08055). Catalysed by cytokinin trans-hydroxylase: 105974271.
- Dihydrozeatin <=> Dihydrozeatin-O-glucoside. Dihydrozeatin + UDP-glucose <=> Dihydrozeatin-O-glucoside + UDP (R08076, EC 2.4.1.-). Catalysed by UDP-glucosyltransferase 73C: 105952854, 105952855, 105956722, 105956723, 105956724, 105956725.
